AGORA2 Staphylococcus aureus M0328: Biotin metabolism
Organism: Staphylococcus aureus M0328
4 reactions and 5 genes.

1. 8-amino-7-oxononanoate synthase, EC 2.3.1.47
   L-alanine + proton + Pimeloyl-CoA <-> 8-Amino-7-oxononanoate + Carbon dioxide + Coenzyme A  (cytosol)

2. adenosylmethionine-8-amino-7-oxononanoate transaminase, EC 2.6.1.62
   8-Amino-7-oxononanoate + S-Adenosyl-L-methionine <-> S-Adenosyl-4-methylthio-2-oxobutanoate + 7,8-Diaminononanoate  (cytosol)
   Genes: 1157021.3.1953.peg

3. biotin-carboxyl-carrier-protein:carbon-dioxide ligase (ADP-forming)
   Holocarboxylase (biotin covalent bound to Lys residue of apoC) + ATP + Bicarbonate -> ADP + Carboxybiotin-carboxyl-carrier protein + proton + hydrogenphosphate  (cytosol)
   Genes: SYG_RS09415 and SYG_RS08755 and SYG_RS09410 and unknown gene

4. Biotin synthase, EC 2.8.1.6
   S-Adenosyl-L-methionine + Dethiobiotin + Sulfur -> Biotin + 5-Deoxyadenosine + proton + L-methionine  (cytosol)
   Genes: 1157021.3.1952.peg

Genes: 1157021.3.1953.peg, SYG_RS09415, SYG_RS08755, SYG_RS09410, 1157021.3.1952.peg